v4.1.2 (Halion1/dFBA-Y.lipo): Selenocompound metabolism
Organism: Yarrowia lipolytica
11 reactions and 11 genes.

1. methionyl-tRNA synthetase, EC 6.1.1.10
   ATP + L-methionine + tRNA(Met), mitchondrial → AMP + diphosphate + Met-tRNA(Met)  (mitochondrion)
   Genes: YALI0D03619g
   Evidence: PMID 2645139
   Note: Reaction included due to orthology and bidirectional BLAST with S. cerevisiae gene, added by getModelFromHomology

2. sulfate adenylyltransferase, EC 2.7.7.4
   ATP + H+ + sulphate → 5'-adenylyl sulfate + diphosphate  (cytoplasm)
   Genes: YALI0B08184g
   Evidence: PMID 197388
   Note: Reaction included due to orthology and bidirectional BLAST with S. cerevisiae gene, added by getModelFromHomology

3. thioredoxin reductase (NADPH), EC 1.8.1.9
   H+ + NADPH + TRX1 disulphide → NADP(+) + TRX1  (cytoplasm)
   Genes: YALI0D27126g and YALI0E19448g
   Note: Reaction included due to orthology and bidirectional BLAST with S. cerevisiae gene, added by getModelFromHomology, manual curated grRules

4. thioredoxin reductase (NADPH), EC 1.8.1.7, 1.8.1.9
   H+ + NADPH + TRX1 disulphide → NADP(+) + TRX1  (mitochondrion)
   Genes: (YALI0F01496g and YALI0D27126g) or (YALI0F01496g and YALI0E18029g)
   Evidence: PMID 15701801
   Note: Reaction included due to orthology and bidirectional BLAST with S. cerevisiae gene, added by getModelFromHomology, manual curated grRules

5. 5-methyltetrahydropteroyltriglutamate-homocysteine S-methyltransferase, EC 2.1.1.14
   5-methyltetrahydropteroyltri-L-glutamic acid + L-homocysteine → L-methionine + tetrahydropteroyltri-L-glutamic acid  (cytoplasm)
   Genes: YALI0E12683g
   Evidence: PMID 3542720
   Note: Reaction included due to orthology and bidirectional BLAST with S. cerevisiae gene, added by getModelFromHomology

6. methionyl-tRNA synthetase, EC 6.1.1.10
   ATP + L-methionine + tRNA(Met) → AMP + diphosphate + Met-tRNA(Met)  (cytoplasm)
   Genes: YALI0F29843g
   Evidence: PMID 6304034
   Note: Reaction included due to orthology and bidirectional BLAST with S. cerevisiae gene, added by getModelFromHomology

7. cystathionine b-lyase, EC 4.4.1.8
   H2O + L-cystathionine → ammonium + L-homocysteine + pyruvate  (cytoplasm)
   Genes: YALI0D00605g
   Evidence: PMID 10922376
   Note: Reaction included due to orthology and bidirectional BLAST with S. cerevisiae gene, added by getModelFromHomology

8. methionine synthase, EC 2.1.1.14
   5-methyltetrahydrofolate + L-homocysteine → H+ + L-methionine + THF  (cytoplasm)
   Genes: YALI0E12683g
   Evidence: PMID 16083849
   Note: Reaction included due to orthology and bidirectional BLAST with S. cerevisiae gene, added by getModelFromHomology

9. cystathionine g-lyase, EC 4.4.1.1
   H2O + L-cystathionine → 2-oxobutanoate + ammonium + L-cysteine  (cytoplasm)
   Genes: YALI0D00605g or YALI0F05874g
   Evidence: PMID 1577698

10. cystathionine gamma-synthase, EC 2.5.1.48
   L-cysteine + O-acetyl-L-homoserine → acetate + H+ + L-cystathionine  (cytoplasm)
   Genes: YALI0D17402g
   Evidence: PMID 10821189
   Note: Reaction included due to orthology and bidirectional BLAST with S. cerevisiae gene, added by getModelFromHomology

11. O-succinylhomoserine lyase (L-cysteine), EC 4.4.1.1
   L-cysteine + O-succinyl-L-homoserine ⇌ H+ + L-cystathionine + succinate  (cytoplasm)
   Genes: YALI0D00605g or YALI0F05874g
   Evidence: PMID 8511969

Genes: YALI0E12683g, YALI0D00605g, YALI0F05874g, YALI0D17402g, YALI0F29843g, YALI0D03619g, YALI0B08184g, YALI0D27126g, YALI0E19448g, YALI0F01496g, YALI0E18029g